AGORA2 Blautia nov ERR2221170: Reactions with no subsystem
Organism: Blautia nov ERR2221170
9 reactions and 17 genes.

1. ATP synthase (four protons for one ATP), EC 3.6.3.14
   ADP [cytosol] + 4 proton [extracellular space] + hydrogenphosphate [cytosol] => ATP [cytosol] + Water [cytosol] + 3 proton [cytosol]
   Genes: unknown gene and (ERR2221170.contigs.RAST.CDS.2713 or ERR2221170.contigs.RAST.CDS.1097) and unknown gene and (ERR2221170.contigs.RAST.CDS.1095 or ERR2221170.contigs.RAST.CDS.2715) and ERR2221170.contigs.RAST.CDS.1091 and (ERR2221170.contigs.RAST.CDS.1099 or ERR2221170.contigs.RAST.CDS.2711) and (ERR2221170.contigs.RAST.CDS.1098 or ERR2221170.contigs.RAST.CDS.2712) and (ERR2221170.contigs.RAST.CDS.2714 or ERR2221170.contigs.RAST.CDS.1096) and unknown gene

2. cytochrome oxidase bd (ubiquinol-8: 2 protons), EC 1.10.3.14
   2 proton [cytosol] + 0.5 O2 [cytosol] + Ubiquinol-8 [cytosol] => Water [cytosol] + 2 proton [extracellular space] + Ubiquinone-8 [cytosol]
   Genes: unknown genes and ERR2221170.contigs.RAST.CDS.2637 and unknown genes

3. formate dehydrogenase (quinone-8: 2 protons), EC 1.1.5.6
   Formate [cytosol] + 3 proton [cytosol] + Ubiquinone-8 [cytosol] => Carbon dioxide [cytosol] + 2 proton [extracellular space] + Ubiquinol-8 [cytosol]
   Genes: unknown genes and (ERR2221170.contigs.RAST.CDS.1668 or ERR2221170.contigs.RAST.CDS.1669) and unknown genes

4. NADH dehydrogenase (menaquinone-8 & 0 protons), EC 1.6.5.3
   proton + Menaquinone 8 + Nicotinamide adenine dinucleotide - reduced => Menaquinol 8 + Nicotinamide adenine dinucleotide  (cytosol)
   Genes: ERR2221170.contigs.RAST.CDS.2570

5. NADH dehydrogenase (ubiquinone-8 ), EC 1.6.5.3
   proton + Nicotinamide adenine dinucleotide - reduced + Ubiquinone-8 => Nicotinamide adenine dinucleotide + Ubiquinol-8  (cytosol)
   Genes: ERR2221170.contigs.RAST.CDS.2570

6. NADH dehydrogenase (demethylmenaquinone-8 & 0 protons), EC 1.6.5.3
   2-Demethylmenaquinone 8 + proton + Nicotinamide adenine dinucleotide - reduced => 2-Demethylmenaquinol 8 + Nicotinamide adenine dinucleotide  (cytosol)
   Genes: ERR2221170.contigs.RAST.CDS.2570

7. nitrite Reductase (NADH), EC 1.7.1.15
   5 proton + 3 Nicotinamide adenine dinucleotide - reduced + Nitrite => 2 Water + 3 Nicotinamide adenine dinucleotide + Ammonium  (cytosol)
   Genes: ERR2221170.contigs.RAST.CDS.1077 or ERR2221170.contigs.RAST.CDS.1078

8. Nitrite reductase (NADP), EC 1.7.1.4
   5 proton + 3 Nicotinamide adenine dinucleotide phosphate - reduced + Nitrite => 2 Water + 3 Nicotinamide adenine dinucleotide phosphate + Ammonium  (cytosol)
   Genes: ERR2221170.contigs.RAST.CDS.1077 or ERR2221170.contigs.RAST.CDS.1078

9. bio1
   0.0030965 10-Formyltetrahydrofolate + 0.0030965 2-Demethylmenaquinone 8 + 0.0030965 5-Methyltetrahydrofolate + 0.0030965 acyl carrier protein + 0.025011 Peptidoglycan polymer (n subunits) + 0.0030965 Adenosylcobalamin + 0.42793 L-alanine + 0.0030965 S-Adenosyl-L-methionine + 0.2467 L-arginine + 0.20083 L-asparagine + 0.20083 L-aspartate + 40.1102 ATP + 0.0030965 calcium(2+) + 0.0030965 Chloride + 0.010648 cardiolipin (tetraoctadecanoyl, n-C18:0) + 0.010648 cardiolipin (14-methyl-hexadecanoyl, anteiso-C17) + 0.010648 cardiolipin (15-methyl-hexadecanoyl, iso-C17) + 0.0030965 Coenzyme A + 0.0030965 Co2+ + 0.084104 CTP + 0.0030965 Cu2+ + 0.076147 L-cysteine + 0.018049 dATP + 0.013994 dCTP + 0.013994 dGTP + DNA replication + 0.018049 dTTP + 0.0030965 Flavin adenine dinucleotide oxidized + 0.0030965 Fe2+ + 0.0030965 Fe3+ + 0.21909 L-glutamine + 0.21909 L-glutamate + 0.50987 Glycine + 0.001806 glycerol teichoic acid (n=45), linked, unsubstituted + 0.001806 glycerol teichoic acid (n=45), linked, D-ala substituted + 0.001806 glycerol teichoic acid (n=45), linked, glucose substituted + 0.0030965 Reduced glutathione + 0.13541 GTP + 35.5403 Water + 0.079264 L-histidine + 0.2418 L-isoleucine + 0.0030965 potassium + 0.37539 L-leucine + 0.28544 L-lysine + 0.1278 L-methionine + 0.0030965 magnesium + 0.0030965 Mn2+ + 0.0030965 Menaquinone 8 + 0.0030965 Nicotinamide adenine dinucleotide + 0.0030965 Nicotinamide adenine dinucleotide phosphate + 0.010648 phosphatidylethanolamine (dioctadecanoyl, n-C18:0) + 0.010648 Phosphatidylethanolamine (14-methyl-hexadecanoyl, anteiso-C17) + 0.010648 Phosphatidylethanolamine (15-methyl-hexadecanoyl, iso-C17) + 0.010648 Phosphatidylglycerol (dioctadecanoyl, n-C18:0) + 0.010648 Phosphatidylglycerol (14-methyl-hexadecanoyl, anteiso-C17) + 0.010648 Phosphatidylglycerol (15-methyl-hexadecanoyl, iso-C17) + 0.15452 L-phenylalanine + 0.0030965 Protoheme + 0.18435 L-proline + Protein biosynthesis + 0.0030965 Putrescine + 0.0030965 Pyridoxal 5-phosphate + 0.0030965 Ubiquinone-8 + 0.0030965 Riboflavin + RNA transcription + 0.17946 L-serine + 0.0030965 Siroheme + 0.0030965 sulfate + 0.0030965 Spermidine + 0.001885 minor teichoic acid (acetylgalactosamine glucose phosphate, n=30) + 0.0030965 5,6,7,8-Tetrahydrofolate + 0.0030965 Thiamine diphosphate + 0.21107 L-threonine + 0.047202 L-tryptophan + 0.12068 L-tyrosine + 0.025011 Undecaprenyl diphosphate + 0.090832 UTP + 0.35223 L-valine + 0.0030965 Zinc => 0.025011 Peptidoglycan polymer (n-1 subunits) + 40 ADP + 0.0030965 apoprotein + Produced biomass + 0.0030965 Cobinamide + 0.0030965 5,6-Dimethylbenzimidazole + 40 proton + 39.9969 hydrogenphosphate + 0.48461 Diphosphate  (cytosol)